# Biosynthesis of various plant secondary metabolites - Campylobacter concisus ATCC 33237
KEGG pathway ccoc00999
Organism: Campylobacter concisus ATCC 33237 (Prokaryotes > Bacteria > Campylobacterota > Campylobacter)
Genes are placed on KEGG's reference pathway by orthology. The organism may not use every step.
Class: Metabolism > Biosynthesis of other secondary metabolites

## Reactions
* L-Methionine => S-Adenosyl-L-methionine. Orthophosphate + Diphosphate + S-Adenosyl-L-methionine <=> ATP + L-Methionine + H2O (R00177, EC 2.5.1.6). Catalysed by S-adenosylmethionine synthetase: metK (CCON33237_0716).
* 3-Dehydroshikimate => 3,5-Dehydroshikimate. 3-Dehydroshikimate + NADP+ <=> 3,5-Dehydroshikimate + NADPH + H+ (R12885, EC 1.1.1.25). Catalysed by shikimate dehydrogenase: aroE (CCON33237_1544).
